KEGGModel (opencobra/cobratoolbox): Steroid hormone biosynthesis
Organism: an organism or community that the file does not name
137 reactions.
The model file names no subsystems; reactions are grouped by the subsystem or pathway that their identifiers have in BiGG, VMH, KEGG or MetaCyc, so a group may be only a fragment of its pathway.

reaction | equation | compartment | EC | gene rule | PMID
3'-Phosphoadenylylsulfate:phenolic-steroid sulfotransferase | paps + Estradiol c <-> pap + Estradiol-17beta 3-sulfate | cytosol | - | - | -
3'-Phosphoadenylylsulfate:phenolic-steroid sulfotransferase | paps + 2-Methoxyestrone <-> pap + 2-Methoxyestrone 3-sulfate | cytosol | - | - | -
3'-Phosphoadenylylsulfate:phenolic-steroid sulfotransferase | paps + 2-Methoxyestradiol-17beta <-> pap + 2-Methoxyestradiol-17beta 3-sulfate | cytosol | - | - | -
3'-Phosphoadenylylsulfate:estrone 3-sulfotransferase | paps + Estrone cytosol <-> pap + Estrone 3-sulfate | cytosol | - | - | -
Estrone 3-sulfate sulfohydrolase | H2O + Estrone 3-sulfate <-> so4 + Estrone cytosol | cytosol | - | - | -
Estradiol-17alpha:NAD+ 17-oxidoreductase | Nicotinamide adenine dinucleotide + 17alpha-Estradiol <-> H+ + Nicotinamide adenine dinucleotide - reduced + Estrone cytosol | cytosol | - | - | -
Estradiol-17alpha:NADP+ 16-oxidoreductase | Nicotinamide adenine dinucleotide phosphate + 17alpha-Estradiol <-> H+ + Nicotinamide adenine dinucleotide phosphate - reduced + Estrone cytosol | cytosol | - | - | -
Aromatase | H2O + for + Oxidized flavoprotein + Estrone cytosol <-> O2 + Reduced flavoprotein + 19-Oxoandrostendione | cytosol | - | - | -
Aromatase | O2 + Reduced flavoprotein + Androst-4-ene-3,17-dione <-> H2O + Oxidized flavoprotein + 19-Hydroxyandrostenedione | cytosol | - | - | -
Androstenedione 7alpha-hydroxylase | O2 + Reduced flavoprotein + Androst-4-ene-3,17-dione <-> H2O + Oxidized flavoprotein + 7alpha-Hydroxyandrostenedione | cytosol | - | - | -
Aromatase | O2 + Reduced flavoprotein + Tststerone c <-> H2O + Oxidized flavoprotein + 19-Hydroxytestosterone | cytosol | - | - | -
testosterone 7alpha-hydroxylase | O2 + Reduced flavoprotein + Tststerone c <-> H2O + Oxidized flavoprotein + 7alpha-Hydroxytestosterone | cytosol | - | - | -
Aromatase | H2O + for + Estradiol c + Oxidized flavoprotein <-> O2 + Reduced flavoprotein + 19-Oxotestosterone | cytosol | - | - | -
Aromatase | O2 + Reduced flavoprotein + 19-Hydroxyandrostenedione <-> 2 H2O + Oxidized flavoprotein + 19-Oxoandrostendione | cytosol | - | - | -
Aromatase | O2 + Reduced flavoprotein + 19-Hydroxytestosterone <-> 2 H2O + Oxidized flavoprotein + 19-Oxotestosterone | cytosol | - | - | -
rxn06779 | A + 7alpha-Hydroxytestosterone <-> AH2 + 7alpha-Hydroxyandrostenedione | cytosol | - | - | -
Androst-4-ene-3,17-dione,hydrogen-donor:oxygen oxidoreductase | O2 + AH2 + Androst-4-ene-3,17-dione <-> H2O + A + Testololactone | cytosol | - | - | -
Progesterone,hydrogen-donor:oxygen oxidoreductase | O2 + AH2 + Prgstrn c <-> H2O + A + 17alpha-Hydroxyprogesterone | cytosol | - | - | -
17alpha-Hydroxyprogesterone acetaldehyde-lyase | 17alpha-Hydroxyprogesterone <-> Acetaldehyde + Androst-4-ene-3,17-dione | cytosol | - | - | -
17alpha-Hydroxypregnenolone acetaldehyde-lyase | 17alpha-Hydroxypregnenolone <-> Acetaldehyde + dhea | cytosol | - | - | -
3beta-Hydroxyandrost-5-en-17-one:NAD+ 3-oxidoreductase | Nicotinamide adenine dinucleotide + dhea <-> H+ + Nicotinamide adenine dinucleotide - reduced + Androst-4-ene-3,17-dione | cytosol | - | - | -
5beta-androstane-3,17-dione:NADP+ 4,5-oxidoreductase | Nicotinamide adenine dinucleotide phosphate + 5beta-Androstane-3,17-dione <-> H+ + Nicotinamide adenine dinucleotide phosphate - reduced + Androst-4-ene-3,17-dione | cytosol | - | - | -
Testosterone:NAD+ oxidoreductase | Nicotinamide adenine dinucleotide + Tststerone c <-> H+ + Nicotinamide adenine dinucleotide - reduced + Androst-4-ene-3,17-dione | cytosol | - | - | -
Testosterone:NADP+ 17-oxidoreductase | Nicotinamide adenine dinucleotide phosphate + Tststerone c <-> H+ + Nicotinamide adenine dinucleotide phosphate - reduced + Androst-4-ene-3,17-dione | cytosol | - | - | -
Androstenedione,reduced-adrenal-ferredoxin:oxygen oxidoreductase | O2 + Reduced adrenodoxin + Androst-4-ene-3,17-dione <-> H2O + Oxidized adrenodoxin + 11beta-Hydroxyandrost-4-ene-3,17-dione | cytosol | - | - | -
Cholesterol:oxygen oxidoreductase (side-chain-cleaving) | O2 + H+ + Chsterol c + 2 Reduced adrenodoxin <-> H2O + 7 alpha-Hydroxycholesterol + 2 Oxidized adrenodoxin | cytosol | - | - | -
rxn11562 | O2 + H+ + Chsterol c + 2 Reduced adrenodoxin <-> H2O + 2 Oxidized adrenodoxin + 22beta-Hydroxycholesterol | cytosol | - | - | -
Corticosterone,reduced-adrenal-ferredoxin:oxygen oxidoreductase | O2 + Reduced adrenodoxin + Corticosterone <-> H2O + Oxidized adrenodoxin + 18-Hydroxycorticosterone | cytosol | - | - | -
rxn11980 | O2 + Reduced adrenodoxin + 18-Hydroxycorticosterone <-> 2 H2O + Oxidized adrenodoxin + Aldstrn c | cytosol | - | - | -
20alpha,22beta-Dihydroxycholesterol,ferredoxin:oxygen oxidoreductase | O2 + 2 H+ + 2 Reduced adrenodoxin + 20alpha,22beta-Dihydroxycholesterol <-> 2 H2O + 2 Oxidized adrenodoxin + Prgnlone c + 4-Methylpentanal | cytosol | - | - | -
17alpha,20alpha-Dihydroxycholesterol:oxygen oxidoreductase | 2 O2 + 4 H+ + 4 Reduced adrenodoxin + 17alpha,20alpha-Dihydroxycholesterol <-> 3 H2O + 4 Oxidized adrenodoxin + 4-Methylpentanal + 17alpha-Hydroxypregnenolone | cytosol | - | - | -
17alpha-Hydroxypregnenolone:NAD+ 3-oxidoreductase | Nicotinamide adenine dinucleotide + 17alpha-Hydroxypregnenolone <-> H+ + Nicotinamide adenine dinucleotide - reduced + 17alpha-Hydroxyprogesterone | cytosol | - | - | -
17alpha,20alpha-Dihydroxypregn-4-en-3-one:NADP+ 20-oxidoreductase | Nicotinamide adenine dinucleotide phosphate + 17alpha,20alpha-Dihydroxypregn-4-en-3-one <-> H+ + Nicotinamide adenine dinucleotide phosphate - reduced + 17alpha-Hydroxyprogesterone | cytosol | - | - | -
17alpha-Hydroxyprogesterone,hydrogen-donor:oxygen oxidoreductase | O2 + AH2 + 17alpha-Hydroxyprogesterone <-> H2O + A + 11docrtsl c | cytosol | - | - | -
Steroid,reduced ferredoxin:oxygen oxidoreductase (11-hydroxylating) | Reducedferredoxin + O2 + 11docrtsl c <-> H2O + Oxidizedferredoxin + Crtsl c | cytosol | - | - | -
Progesterone,reduced ferredoxin:oxygen oxidoreductase | Reducedferredoxin + O2 + Prgstrn c <-> H2O + Oxidizedferredoxin + 11beta-Hydroxyprogesterone | cytosol | - | - | -
Steroid,reduced-adrenal-ferredoxin:oxygen oxidoreductase | Reducedferredoxin + O2 + 17alpha-Hydroxyprogesterone <-> H2O + Oxidizedferredoxin + 21-Deoxycortisol | cytosol | - | - | -
11-Deoxycorticosterone,reduced ferredoxin:oxygen oxidoreductase | Reducedferredoxin + O2 + 11-Deoxycorticosterone <-> H2O + Oxidizedferredoxin + Corticosterone | cytosol | - | - | -
17alpha,21-Dihydroxypregnenolone:oxygen oxidoreductase | Reducedferredoxin + O2 + 17alpha,21-Dihydroxypregnenolone <-> H2O + Oxidizedferredoxin + 11beta,17alpha,21-Trihydroxypregnenolone | cytosol | - | - | -
Cortisol delta5-delat4-isomerase | H+ + Nicotinamide adenine dinucleotide - reduced + Crtsl c <-> Nicotinamide adenine dinucleotide + 11beta,17alpha,21-Trihydroxypregnenolone | cytosol | - | - | -
Corticosterone:NADP+ 11-oxidoreductase | Nicotinamide adenine dinucleotide phosphate + Corticosterone <-> H+ + Nicotinamide adenine dinucleotide phosphate - reduced + 11-Dehydrocorticosterone | cytosol | - | - | -
R08994 | 11-Dehydrocorticosterone <-> 21-Hydroxy-5beta-pregnane-3,11,20-trione | cytosol | - | - | -
3alpha,21-Dihydroxy-5beta-pregnane-11,20-dione:NAD+ oxidoreductase | Nicotinamide adenine dinucleotide + 5beta-Pregnane-3alpha,21-diol-11,20-dione <-> H+ + Nicotinamide adenine dinucleotide - reduced + 21-Hydroxy-5beta-pregnane-3,11,20-trione | cytosol | - | - | -
3alpha,21-Dihydroxy-5beta-pregnane-11,20-dione:NADP+ oxidoreductase | Nicotinamide adenine dinucleotide phosphate + 5beta-Pregnane-3alpha,21-diol-11,20-dione <-> H+ + Nicotinamide adenine dinucleotide phosphate - reduced + 21-Hydroxy-5beta-pregnane-3,11,20-trione | cytosol | - | - | -
11beta-Hydroxyprogesterone,hydrogen-donor:oxygen oxidoreductase | O2 + AH2 + 11beta-Hydroxyprogesterone <-> H2O + A + Corticosterone | cytosol | - | - | -
Progesterone,hydrogen-donor:oxygen oxidoreductase (21-hydroxylating) | O2 + AH2 + Prgstrn c <-> H2O + A + 11-Deoxycorticosterone | cytosol | - | - | -
21-Hydroxypregnenolone:NAD+ 3-oxidoreductase | Nicotinamide adenine dinucleotide + 21-Hydroxypregnenolone <-> H+ + Nicotinamide adenine dinucleotide - reduced + 11-Deoxycorticosterone | cytosol | - | - | -
5alpha-Dihydrodeoxycorticosterone:NADP+ 5-oxidoreductase | H+ + Nicotinamide adenine dinucleotide phosphate - reduced + 11-Deoxycorticosterone <-> Nicotinamide adenine dinucleotide phosphate + Allopregnane-21-ol-3,20-dione | cytosol | - | - | -
3alpha,21-dihydroxy-5alpha-pregnan-20-one:NADP+ 3-oxidoreductase(A-specific) | H+ + Nicotinamide adenine dinucleotide phosphate - reduced + Allopregnane-21-ol-3,20-dione <-> Nicotinamide adenine dinucleotide phosphate + 5-alpha-THDOC | cytosol | - | - | -
Progesterone,hydrogen-donor:oxygen oxidoreductase | O2 + AH2 + Prgstrn c <-> H2O + A + 11alpha-Hydroxyprogesterone | cytosol | - | - | -
5beta-Pregnane-3,20-dione:(acceptor) delta4-oxidoreductase | A + 5beta-Pregnane-3,20-dione <-> AH2 + Prgstrn c | cytosol | - | - | -
17beta-Hydroxyandrostan-3-one:(acceptor) delta4-oxidoreductase | A + 5alpha-Dihydrotestosterone <-> AH2 + Tststerone c | cytosol | - | - | -
21-Deoxycortisol,hydrogen-donor:oxygen oxidoreductase | O2 + AH2 + 21-Deoxycortisol <-> H2O + A + Crtsl c | cytosol | - | - | -
Estradiol-17beta,hydrogen-donor:oxygen oxidoreductase | O2 + AH2 + Estradiol c <-> H2O + A + 6beta-Hydroxyestradiol-17beta | cytosol | - | - | -
Pregnenolone,hydrogen-donor:oxygen oxidoreductase | O2 + AH2 + Prgnlone c <-> H2O + A + 17alpha-Hydroxypregnenolone | cytosol | - | - | -
17alpha-Hydroxypregnenolone,hydrogen-donor:oxygen oxidoreductase | O2 + H+ + Nicotinamide adenine dinucleotide phosphate - reduced + 17alpha-Hydroxypregnenolone <-> H2O + Nicotinamide adenine dinucleotide phosphate + 17alpha,21-Dihydroxypregnenolone | cytosol | - | - | -
11-Deoxycortisol delta5-delat4-isomerase | H+ + Nicotinamide adenine dinucleotide - reduced + 11docrtsl c <-> Nicotinamide adenine dinucleotide + 17alpha,21-Dihydroxypregnenolone | cytosol | - | - | -
17alpha-hydroxylase/17,20-lyase | O2 + AH2 + 17alpha-Hydroxypregnenolone <-> H2O + A + ac + dhea | cytosol | - | - | -
Pregnenolone,hydrogen-donor:oxygen oxidoreductase (21-hydroxylating) | O2 + AH2 + Prgnlone c <-> H2O + A + 21-Hydroxypregnenolone | cytosol | - | - | -
Steroid,hydrogen-donor:oxygen oxidoreductase | H2O + A + 21-Deoxycortisol <-> O2 + AH2 + 11beta-Hydroxyprogesterone | cytosol | - | - | -
17alpha-hydroxylase/17,20-lyase | O2 + AH2 + 17alpha-Hydroxyprogesterone <-> H2O + A + ac + Androst-4-ene-3,17-dione | cytosol | - | - | -
3beta-Hydroxyandrost-5-en-17-one 3-sulfate sulfohydrolase | H2O + Dehydroepiandrosterone sulfate <-> so4 + dhea | cytosol | - | - | -
3'-phosphoadenylylsulfate:alcohol sulfotransferase | paps + dhea <-> pap + Dehydroepiandrosterone sulfate | cytosol | - | - | -
3'-phosphoadenylyl-sulfate:cholesterol sulfotransferase | paps + Chsterol c <-> pap + Cholesterol sulfate | cytosol | - | - | -
Cholesterol-sulfate sulfohydrolase | so4 + Chsterol c <-> H2O + Cholesterol sulfate | cytosol | - | - | -
3'-phosphoadenylyl-sulfate:pregnenolone sulfotransferase | paps + Prgnlone c <-> pap + Pregnenolone sulfate | cytosol | - | - | -
Pregnenolone-sulfate sulfohydrolase | so4 + Prgnlone c <-> H2O + Pregnenolone sulfate | cytosol | - | - | -
Androst-5-ene-3beta,17beta-diol:NAD+ oxidoreductase | Nicotinamide adenine dinucleotide + Androst-5-ene-3beta,17beta-diol <-> H+ + Nicotinamide adenine dinucleotide - reduced + dhea | cytosol | - | - | -
Androst-5-ene-3beta,17beta-diol:NADP+ oxidoreductase | Nicotinamide adenine dinucleotide phosphate + Androst-5-ene-3beta,17beta-diol <-> H+ + Nicotinamide adenine dinucleotide phosphate - reduced + dhea | cytosol | - | - | -
rxn02448 | O2 + H+ + Nicotinamide adenine dinucleotide phosphate - reduced + dhea <-> H2O + Nicotinamide adenine dinucleotide phosphate + eandrstrn | cytosol | - | - | -
16alpha-Hydroxyandrost-4-ene-3,17-dione delta5-delat4-isomerase | H+ + Nicotinamide adenine dinucleotide - reduced + 4-Androsten-16alpha-ol-3,17-dione <-> Nicotinamide adenine dinucleotide + eandrstrn | cytosol | - | - | -
3beta-hydroxyandrost-5-en-17-one,NADPH:oxygen oxidoreductase(7alpha-hydroxylating) | O2 + H+ + Nicotinamide adenine dinucleotide phosphate - reduced + dhea <-> H2O + Nicotinamide adenine dinucleotide phosphate + 7alpha-OH-DHEA | cytosol | - | - | -
Cortisol:NAD+ 11-oxidoreductase | Nicotinamide adenine dinucleotide + Crtsl c <-> H+ + Nicotinamide adenine dinucleotide - reduced + Cortsn r | cytosol | - | - | -
Cortisol:NADP+ 11-oxidoreductase | Nicotinamide adenine dinucleotide phosphate + Crtsl c <-> H+ + Nicotinamide adenine dinucleotide phosphate - reduced + Cortsn r | cytosol | - | - | -
17alpha,21-dihydroxy-5beta-pregnane-3,11,20-trione:NADP+ | Nicotinamide adenine dinucleotide phosphate + 4,5beta-Dihydrocortisone <-> H+ + Nicotinamide adenine dinucleotide phosphate - reduced + Cortsn r | cytosol | - | - | -
11beta,17alpha,21-Trihydroxy-5beta-pregnane-3,20-dione:NADP+ | Nicotinamide adenine dinucleotide phosphate + 5beta-Pregnane-11beta,17alpha,21-triol-3,20-dione <-> H+ + Nicotinamide adenine dinucleotide phosphate - reduced + Crtsl c | cytosol | - | - | -
R08995 | Crtsl c <-> 11beta-Hydroxyandrost-4-ene-3,17-dione | cytosol | - | - | -
11beta-Hydroxyandrost-4-ene-3,17-dione:NADP+ 11-oxidoreductase | Nicotinamide adenine dinucleotide phosphate + 11beta-Hydroxyandrost-4-ene-3,17-dione <-> H+ + Nicotinamide adenine dinucleotide phosphate - reduced + Adrenosterone | cytosol | - | - | -
11beta,17beta-dihydroxy-4-androsten-3-one:NAD+ 17-oxidoreductase | Nicotinamide adenine dinucleotide + 11beta-Hydroxytestosterone <-> H+ + Nicotinamide adenine dinucleotide - reduced + 11beta-Hydroxyandrost-4-ene-3,17-dione | cytosol | - | - | -
11beta,17beta-dihydroxy-4-androsten-3-one:NADP+ 17-oxidoreductase | Nicotinamide adenine dinucleotide phosphate + 11beta-Hydroxytestosterone <-> H+ + Nicotinamide adenine dinucleotide phosphate - reduced + 11beta-Hydroxyandrost-4-ene-3,17-dione | cytosol | - | - | -
5beta-dihydrotestosterone:NADP+ 4,5-oxidoreductase | Nicotinamide adenine dinucleotide phosphate + 5beta-Dihydrotestosterone <-> H+ + Nicotinamide adenine dinucleotide phosphate - reduced + Tststerone c | cytosol | - | - | -
Testosterone delta5-delat4-isomerase | H+ + Nicotinamide adenine dinucleotide - reduced + Tststerone c <-> Nicotinamide adenine dinucleotide + Androst-5-ene-3beta,17beta-diol | cytosol | - | - | -
UDPglucuronate beta-D-glucuronosyltransferase(acceptor-unspecific) | UDP-D-glucuronate + Tststerone c <-> UDP C9H11N2O12P2 + Testosterone 3-glucosiduronic acid | cytosol | - | - | -
UDPglucuronate beta-D-glucuronosyltransferase(acceptor-unspecific) | UDP-D-glucuronate + Estrone cytosol <-> UDP C9H11N2O12P2 + Estrone 3-glucosiduronic acid | cytosol | - | - | -
UDPglucuronate beta-D-glucuronosyltransferase(acceptor-unspecific) | UDP-D-glucuronate + Andrstrn c <-> UDP C9H11N2O12P2 + Androsterone glucuronide | cytosol | - | - | -
UDPglucuronate beta-D-glucuronosyltransferase(acceptor-unspecific) | UDP-D-glucuronate + Estradiol c <-> UDP C9H11N2O12P2 + 17beta-estradiol 3-glucosiduronic acid | cytosol | - | - | -
UDPglucuronate beta-D-glucuronosyltransferase(acceptor-unspecific) | UDP-D-glucuronate + 3alpha-Hydroxy-5beta-androstan-17-one <-> UDP C9H11N2O12P2 + Etiocholan-3alpha-ol-17-one 3-glucuronide | cytosol | - | - | -
UDPglucuronate beta-D-glucuronosyltransferase(acceptor-unspecific) | UDP-D-glucuronate + 2-Methoxyestrone <-> UDP C9H11N2O12P2 + 2-Methoxyestrone 3-glucuronide | cytosol | - | - | -
UDPglucuronate beta-D-glucuronosyltransferase(acceptor-unspecific) | UDP-D-glucuronate + 2-Methoxyestradiol-17beta <-> UDP C9H11N2O12P2 + 2-Methoxy-estradiol-17beta 3-glucuronide | cytosol | - | - | -
UDPglucuronate beta-D-glucuronosyltransferase(acceptor-unspecific) | UDP-D-glucuronate + Estriol c <-> UDP C9H11N2O12P2 + 16-Glucuronide-estriol | cytosol | - | - | -
20alpha-Hydroxy-4-pregnen-3-one:NAD+ 20-oxidoreductase | Nicotinamide adenine dinucleotide + (S)-20-Hydroxypregn-4-en-3-one <-> H+ + Nicotinamide adenine dinucleotide - reduced + Prgstrn c | cytosol | - | - | -
5alpha-pregnane-3,20-dione:NADP+ 5-oxidoreductase | Nicotinamide adenine dinucleotide phosphate + 5alpha-Pregnane-3,20-dione <-> H+ + Nicotinamide adenine dinucleotide phosphate - reduced + Prgstrn c | cytosol | - | - | -
20alpha-Hydroxy-4-pregnen-3-one:NADP+ 20-oxidoreductase | Nicotinamide adenine dinucleotide phosphate + (S)-20-Hydroxypregn-4-en-3-one <-> H+ + Nicotinamide adenine dinucleotide phosphate - reduced + Prgstrn c | cytosol | - | - | -
Pregnenolone:NAD+ 3-oxidoreductase | Nicotinamide adenine dinucleotide + Prgnlone c <-> H+ + Nicotinamide adenine dinucleotide - reduced + Prgstrn c | cytosol | - | - | -
3-Oxo-5beta-steroid:NADP+ delta4-oxidoreductase | H+ + Nicotinamide adenine dinucleotide phosphate - reduced + Prgstrn c <-> Nicotinamide adenine dinucleotide phosphate + 5beta-Pregnane-3,20-dione | cytosol | - | - | -
3alpha-Hydroxy-5beta-pregnane-20-one:NAD+ oxidoreductase | Nicotinamide adenine dinucleotide + 3alpha-Hydroxy-5beta-pregnane-20-one <-> H+ + Nicotinamide adenine dinucleotide - reduced + 5beta-Pregnane-3,20-dione | cytosol | - | - | -
3alpha-Hydroxy-5beta-pregnane-20-one:NADP+ oxidoreductase | Nicotinamide adenine dinucleotide phosphate + 3alpha-Hydroxy-5beta-pregnane-20-one <-> H+ + Nicotinamide adenine dinucleotide phosphate - reduced + 5beta-Pregnane-3,20-dione | cytosol | - | - | -
20alpha-Hydroxycholesterol:oxygen oxidoreductase | O2 + 2 H+ + 2 Reduced adrenodoxin + 7 alpha-Hydroxycholesterol <-> H2O + 2 Oxidized adrenodoxin + 20alpha,22beta-Dihydroxycholesterol | cytosol | - | - | -
22beta-Hydroxycholesterol:oxygen oxidoreductase | O2 + 2 H+ + 2 Reduced adrenodoxin + 22beta-Hydroxycholesterol <-> H2O + 2 Oxidized adrenodoxin + 20alpha,22beta-Dihydroxycholesterol | cytosol | - | - | -
pregnenolone,NADPH:oxygen oxidoreductase (7alpha-hydroxylating) | O2 + H+ + Nicotinamide adenine dinucleotide phosphate - reduced + Prgnlone c <-> H2O + Nicotinamide adenine dinucleotide phosphate + 7alpha-Hydroxypregnenolone | cytosol | - | - | -
11beta,21-Dihydroxy-3,20-oxo-5beta-pregnan-18-al:NADP+ | Nicotinamide adenine dinucleotide phosphate + 11beta,21-Dihydroxy-3,20-oxo-5beta-pregnan-18-al <-> H+ + Nicotinamide adenine dinucleotide phosphate - reduced + Aldstrn c | cytosol | - | - | -
R08953 | Aldstrn c <-> Aldosterone hemiacetal | cytosol | - | - | -
20alpha-Hydroxycholesterol,hydrogen-donor:oxygen oxidoreductase | O2 + H+ + Nicotinamide adenine dinucleotide phosphate - reduced + 7 alpha-Hydroxycholesterol <-> H2O + Nicotinamide adenine dinucleotide phosphate + 17alpha,20alpha-Dihydroxycholesterol | cytosol | - | - | -
Estradiol-17beta:NAD+ 17-oxidoreductase | Nicotinamide adenine dinucleotide + Estradiol c <-> H+ + Nicotinamide adenine dinucleotide - reduced + Estrone cytosol | cytosol | - | - | -
Estradiol-17beta:NADP+ 17-oxidoreductase | Nicotinamide adenine dinucleotide phosphate + Estradiol c <-> H+ + Nicotinamide adenine dinucleotide phosphate - reduced + Estrone cytosol | cytosol | - | - | -
rxn01694 | O2 + H+ + Nicotinamide adenine dinucleotide - reduced + Estrone cytosol <-> H2O + Nicotinamide adenine dinucleotide + 2-Hydroxyestrone | cytosol | - | - | -
rxn01695 | O2 + H+ + Nicotinamide adenine dinucleotide phosphate - reduced + Estrone cytosol <-> H2O + Nicotinamide adenine dinucleotide phosphate + 2-Hydroxyestrone | cytosol | - | - | -
rxn03258 | amet + 2-Hydroxyestrone <-> S-Adenosyl-L-homocysteine + 2-Methoxyestrone | cytosol | - | - | -
rxn03260 | amet + 2-Hydroxyestradiol-17beta <-> S-Adenosyl-L-homocysteine + 2-Methoxyestradiol-17beta | cytosol | - | - | -
rxn01696 | O2 + H+ + Nicotinamide adenine dinucleotide phosphate - reduced + Estrone cytosol <-> H2O + Nicotinamide adenine dinucleotide phosphate + 16alpha-Hydroxyestrone | cytosol | - | - | -
Estriol:NAD+ 17-oxidoreductase | Nicotinamide adenine dinucleotide + Estriol c <-> H+ + Nicotinamide adenine dinucleotide - reduced + 16alpha-Hydroxyestrone | cytosol | - | - | -
Estriol:NADP+ 17-oxidoreductase | Nicotinamide adenine dinucleotide phosphate + Estriol c <-> H+ + Nicotinamide adenine dinucleotide phosphate - reduced + 16alpha-Hydroxyestrone | cytosol | - | - | -
3alpha-Hydroxysteroid:NAD+ oxidoreductase (A-specific) | Nicotinamide adenine dinucleotide + Andrstrn c <-> H+ + Nicotinamide adenine dinucleotide - reduced + 5alpha-androstane-3,17-dione | cytosol | - | - | -
3alpha-Hydroxysteroid:NADP+ oxidoreductase (A-specific) | Nicotinamide adenine dinucleotide phosphate + Andrstrn c <-> H+ + Nicotinamide adenine dinucleotide phosphate - reduced + 5alpha-androstane-3,17-dione | cytosol | - | - | -
rxn02214 | O2 + H+ + Nicotinamide adenine dinucleotide - reduced + Estradiol c <-> H2O + Nicotinamide adenine dinucleotide + 2-Hydroxyestradiol-17beta | cytosol | - | - | -
rxn02216 | O2 + H+ + Nicotinamide adenine dinucleotide phosphate - reduced + Estradiol c <-> H2O + Nicotinamide adenine dinucleotide phosphate + 2-Hydroxyestradiol-17beta | cytosol | - | - | -
rxn02215 | O2 + H+ + Nicotinamide adenine dinucleotide phosphate - reduced + Estradiol c <-> H2O + Nicotinamide adenine dinucleotide phosphate + Estriol c | cytosol | - | - | -
3alpha-Hydroxy-5beta-androstan-17-one:NAD+ oxidoreductase | Nicotinamide adenine dinucleotide + 3alpha-Hydroxy-5beta-androstan-17-one <-> H+ + Nicotinamide adenine dinucleotide - reduced + 5beta-Androstane-3,17-dione | cytosol | - | - | -
3alpha-Hydroxy-5beta-androstan-17-one:NADP+ oxidoreductase | Nicotinamide adenine dinucleotide phosphate + 3alpha-Hydroxy-5beta-androstan-17-one <-> H+ + Nicotinamide adenine dinucleotide phosphate - reduced + 5beta-Androstane-3,17-dione | cytosol | - | - | -
Cortolone:NAD+ oxidoreductase | Nicotinamide adenine dinucleotide + Cortolone <-> H+ + Nicotinamide adenine dinucleotide - reduced + Urocortisone | cytosol | - | - | -
Urocortisone:NAD+ oxidoreductase (B-specific) | Nicotinamide adenine dinucleotide + Urocortisone <-> H+ + Nicotinamide adenine dinucleotide - reduced + 4,5beta-Dihydrocortisone | cytosol | - | - | -
Urocortisone:NADP+ oxidoreductase (B-specific) | H+ + Nicotinamide adenine dinucleotide phosphate - reduced + 4,5beta-Dihydrocortisone <-> Nicotinamide adenine dinucleotide phosphate + Urocortisone | cytosol | - | - | -
Cortol:NAD+ oxidoreductase | Nicotinamide adenine dinucleotide + Cortol <-> H+ + Nicotinamide adenine dinucleotide - reduced + Urocortisol | cytosol | - | - | -
Urocortisol:NAD+ oxidoreductase (B-specific) | Nicotinamide adenine dinucleotide + Urocortisol <-> H+ + Nicotinamide adenine dinucleotide - reduced + 5beta-Pregnane-11beta,17alpha,21-triol-3,20-dione | cytosol | - | - | -
Urocortisol:NADP+ oxidoreductase (B-specific) | Nicotinamide adenine dinucleotide phosphate + Urocortisol <-> H+ + Nicotinamide adenine dinucleotide phosphate - reduced + 5beta-Pregnane-11beta,17alpha,21-triol-3,20-dione | cytosol | - | - | -
3alpha,11beta,21-Trihydroxy-20-oxo-5beta-pregnan-18-al:NAD+ | Nicotinamide adenine dinucleotide + 3alpha,11beta,21-Trihydroxy-20-oxo-5beta-pregnan-18-al <-> H+ + Nicotinamide adenine dinucleotide - reduced + 11beta,21-Dihydroxy-3,20-oxo-5beta-pregnan-18-al | cytosol | - | - | -
3alpha,11beta,21-Trihydroxy-20-oxo-5beta-pregnan-18-al:NADP+ | Nicotinamide adenine dinucleotide phosphate + 3alpha,11beta,21-Trihydroxy-20-oxo-5beta-pregnan-18-al <-> H+ + Nicotinamide adenine dinucleotide phosphate - reduced + 11beta,21-Dihydroxy-3,20-oxo-5beta-pregnan-18-al | cytosol | - | - | -
Tetrahydrocorticosterone:NAD+ oxidoreductase (B-specific) | Nicotinamide adenine dinucleotide + Tetrahydrocorticosterone <-> H+ + Nicotinamide adenine dinucleotide - reduced + 5beta-Pregnane-11beta,21-diol-3,20-dione | cytosol | - | - | -
Tetrahydrocorticosterone:NADP+ oxidoreductase (B-specific) | Nicotinamide adenine dinucleotide phosphate + Tetrahydrocorticosterone <-> H+ + Nicotinamide adenine dinucleotide phosphate - reduced + 5beta-Pregnane-11beta,21-diol-3,20-dione | cytosol | - | - | -
Tetrahydrocorticosterone:NADP+ 11-oxidoreductase | Nicotinamide adenine dinucleotide phosphate + Tetrahydrocorticosterone <-> H+ + Nicotinamide adenine dinucleotide phosphate - reduced + 5beta-Pregnane-3alpha,21-diol-11,20-dione | cytosol | - | - | -
3alpha,20alpha,21-Trihydroxy-5beta-pregnane-11-one:NAD+ | Nicotinamide adenine dinucleotide + 3alpha,20alpha,21-Trihydroxy-5beta-pregnane-11-one <-> H+ + Nicotinamide adenine dinucleotide - reduced + 5beta-Pregnane-3alpha,21-diol-11,20-dione | cytosol | - | - | -
Pregnanediol:NAD+ oxidoreductase | Nicotinamide adenine dinucleotide + Diol <-> H+ + Nicotinamide adenine dinucleotide - reduced + 3alpha-Hydroxy-5beta-pregnane-20-one | cytosol | - | - | -
5alpha-pregnan-20alpha-ol-3-one:NADP+ 20-oxidoreductase | Nicotinamide adenine dinucleotide phosphate + Allopregnan-20alpha-ol-3-one <-> H+ + Nicotinamide adenine dinucleotide phosphate - reduced + 5alpha-Pregnane-3,20-dione | cytosol | - | - | -
3alpha-hydroxy-5alpha-pregnan-20-one:NADP+ 3-oxidoreductase(A-specific) | H+ + Nicotinamide adenine dinucleotide phosphate - reduced + 5alpha-Pregnane-3,20-dione <-> Nicotinamide adenine dinucleotide phosphate + 3-alpha-OH DHP | cytosol | - | - | -
5alpha-pregnane-3alpha,20alpha-diol:NADP+ 20-oxidoreductase | Nicotinamide adenine dinucleotide phosphate + Allopregnane-3alpha,20alpha-diol <-> H+ + Nicotinamide adenine dinucleotide phosphate - reduced + 3-alpha-OH DHP | cytosol | - | - | -
5alpha-pregnane-3alpha,20alpha-diol:NADP+ oxidoreductase(A-specific) | H+ + Nicotinamide adenine dinucleotide phosphate - reduced + Allopregnan-20alpha-ol-3-one <-> Nicotinamide adenine dinucleotide phosphate + Allopregnane-3alpha,20alpha-diol | cytosol | - | - | -
Androstan-3alpha,17beta-diol:NADP+ oxidoreductase | H+ + Nicotinamide adenine dinucleotide phosphate - reduced + 5alpha-Dihydrotestosterone <-> Nicotinamide adenine dinucleotide phosphate + Androstan-3alpha,17beta-diol | cytosol | - | - | -